One subsystem of 1496.6008 (emmamglass/ProbioticsAndWomensHealth), a genome-scale metabolic model of Clostridioides difficile: 6 reactions and 4 genes.
The model file names no subsystems; reactions are grouped by the subsystem or pathway that their identifiers have in BiGG, VMH, KEGG or MetaCyc, so a group may be only a fragment of its pathway.
The model names genes by KEGG entries, such as mgy:MGMSRv2__3679. These are probably homologs, not this organism's own genes.

reaction | equation | compartment | EC | gene rule | PMID
Dienelactone Hydrolase | 2-Chloro-5-methyl-cis-dienelactone + H2O <=> 2-Chloro-5-methylmaleylacetate + H+ | cytosol | 3.1.1.45 | mgy:MGMSRv2__3679 or pla:Plav_2252 | -
Dienelactone Hydrolase | 3-Chloro-2-methylmaleylacetate + H+ => 3-Chloro-2-methyldienelactone + H2O | cytosol | 3.1.1.45 | mgy:MGMSRv2__3679 or pla:Plav_2252 | -
4-Methylmuconolactone lyase (decyclizing) | 4-Methylmuconolactone => H+ + 3-Methyl-cis,cis-muconate | cytosol | 5.5.1.1, 5.5.1.7 | psuu:Psuf_018500 | -
muconate cycloisomerase | 3-Methyl-cis,cis-muconate + H+ <=> 3-Methylmuconolactone | cytosol | 5.5.1.1 | psuu:Psuf_018500 | -
Toluene,NADPH:oxogen oxidoreductase (2-hydroxylating) | Toluol + NADPH + O2 + H+ => o-Cresol + H2O + NADP | cytosol | 1.14.13.7 | marj:MARI_05380 | -
o-Cresol,NADPH:oxogen oxidoreductase (2-hydroxylating) | NADPH + O2 + H+ + o-Cresol => 3-Methylcatechol + H2O + NADP | cytosol | 1.14.13.7 | marj:MARI_05380 | -

Genes: mgy:MGMSRv2__3679, pla:Plav_2252, psuu:Psuf_018500, marj:MARI_05380

Subsystem: Toluene degradation